Cardiolipin Biosynthesis CL(16:1(11Z)/16:1(9Z)/16:1(11Z)/18:1(11Z)) (SMP0011825, PW012683)

Organism: Saccharomyces cerevisiae
Category: Metabolite Pathway / Metabolic

Description
The biosynthesis of cardiolipin (CL) begins in the endoplasmic reticulum. Glycerone phosphate interacts with an NADPH resulting in the release of NADP and glycerol 3-phosphate. Glycerol 3-phosphate reacts with glycerol-3-phosphate O-acyltransferase resulting in the release of 1-acyl-sn-glycerol 3-phosphate (lysophosphatidic acid or LysoPA). The resulting compound reacts with an acyl-CoA via lysophosphatidate acyltransferase, resulting in the release of a phosphatidic acid (PA or 1,2-diacyl-sn-glycerol 3-phosphate). Phosphatidic acid is transported to the mitochondrial outer membrane. Once in, it gets transported into the mitochondrial inner membrane. The phosphatidic acid reacts with cytidine triphosphate through a phosphatidate cytidyltransferase resulting in the release of a CDP-diacylglycerol (CDP-DG). The resulting compound reacts with a glycerol 3-phosphate through a CDP-diacylglycerol-glycerol-3-phosphate 3-phosphatidyltransferase resulting in the release of cytidine monophosphate and phosphatidylglycerophosphate (PGP). PGP reacts with phosphatidylglycerophosphatase GEP4 resulting in the release of phosphatidylglycerol (PG). PG reacts with a CDP-DG through a cardiolipin synthase resulting in the release of CL and cytidine monophosphate. Cardiolipin remodelling begins with the removal of an acyl chain to form 1-monolysocardiolipin (1-MLCL) via the lipase Cld1p. This is followed by the enzyme Taz1p transferring an acyl chain from a phospholipid (e.g. phosphatidylcholine) to reform cardiolipin.

Proteins
Glycerol-3-phosphate O-acyltransferase 2 (GPT2, P36148); Glycerol-3-phosphate O-acyltransferase 1 (SCT1, P32784); acyl-CoA:lyso-phospholipid acyltransferase (ALE1, Q08548); Probable 1-acyl-sn-glycerol-3-phosphate acyltransferase (SLC1, P33333); Lipase 4 (TGL4, P36165); Lysophosphatidic acid:oleoyl-CoA acyltransferase 1 (LOA1, Q06508); Lipase 5 (TGL5, Q12043); CDP-diacylglycerol--glycerol-3-phosphate 3-phosphatidyltransferase (PGS1, P25578); Phosphatidate cytidylyltransferase, mitochondrial (TAM41, P53230); Phosphatidylglycerophosphatase GEP4, mitochondrial (GEP4, P38812); Protein UPS1, mitochondrial (UPS1, Q05776); Mitochondrial distribution and morphology protein 34 (MDM34, P53083); Phosphatidate cytidylyltransferase (CDS1, P38221); Mitochondrial distribution and morphology protein 35 (MDM35, O60200); Maintenance of mitochondrial morphology protein 1 (MMM1, P41800); Mitochondrial distribution and morphology protein 10 (MDM10, P18409); Mitochondrial distribution and morphology protein 12 (MDM12, Q92328); Cardiolipin synthase (CMP-forming) (CRD1, Q07560); lipase Cldp1 (CENPK1137D_3078, N1P9W4); transacylase Taz1p (CENPK1137D_1833, N1NWI7)

Metabolites
(2E)-Hexadecenoyl-CoA; 1-MLCL(0:0/16:0/16:0/16:0); 1-palmitoylglycerol 3-phosphate; 2-MLCL(16:0/16:0/16:0/0:0); CDP-DG(16:1(11Z)/16:1(9Z)); CDP-DG(16:1(11Z)/18:1(11Z)); CL(16:1(11Z)/16:1(9Z)/16:1(11Z)/18:1(11Z)); Coenzyme A; Cytidine monophosphate; Cytidine triphosphate; Glycerol 3-phosphate; Glycerone phosphate; Hydrogen Ion; NADP; NADPH; PA(16:1(11Z)/16:1(9Z)); PG(16:1(11Z)/16:1(9Z)); PGP(16:1(11Z)/16:1(9Z)); Palmityl-CoA; Phosphate; Pyrophosphate; Water

Reactions
1. Hydrogen Ion + Glycerone phosphate + NADPH => NADP + Glycerol 3-phosphate
2. (2E)-Hexadecenoyl-CoA + Glycerol 3-phosphate => Coenzyme A + 1-palmitoylglycerol 3-phosphate; catalyst: Glycerol-3-phosphate O-acyltransferase (GPT2, SCT1)
3. Palmityl-CoA + 1-palmitoylglycerol 3-phosphate => Coenzyme A + PA(16:1(11Z)/16:1(9Z)); catalyst: oleoyl-CoA: lysophosphatidate acyltransferase (LOA1, ALE1, TGL4, SLC1, TGL5)
4. Transport: PA(16:1(11Z)/16:1(9Z)) [Endoplasmic Reticulum] => PA(16:1(11Z)/16:1(9Z)) [Mitochondrial Outer Membrane]; transporter: ERMES COMPLEX (MMM1, MDM12, MDM10, MDM34)
5. Transport: PA(16:1(11Z)/16:1(9Z)) [Mitochondrial Outer Membrane] => PA(16:1(11Z)/16:1(9Z)) [Inner Membrane]; transporter: Ups1/Mdm35p heterodimer (UPS1, MDM35)
6. Cytidine triphosphate + Hydrogen Ion + PA(16:1(11Z)/16:1(9Z)) => CDP-DG(16:1(11Z)/16:1(9Z)) + Pyrophosphate; catalyst: Phosphatidate cytidylyltransferase (CDS1, TAM41); EC 2.7.7.41
7. CDP-DG(16:1(11Z)/16:1(9Z)) + Glycerol 3-phosphate => Cytidine monophosphate + Hydrogen Ion + PGP(16:1(11Z)/16:1(9Z)); catalyst: CDP-diacylglycerol--glycerol-3-phosphate 3-phosphatidyltransferase (PGS1); EC 2.7.8.5
8. Water + PGP(16:1(11Z)/16:1(9Z)) => PG(16:1(11Z)/16:1(9Z)) + Phosphate; catalyst: Phosphatidylglycerophosphatase GEP4, mitochondrial (GEP4); EC 3.1.3.27
9. PG(16:1(11Z)/16:1(9Z)) + CDP-DG(16:1(11Z)/18:1(11Z)) => Cytidine monophosphate + Hydrogen Ion + CL(16:1(11Z)/16:1(9Z)/16:1(11Z)/18:1(11Z)); catalyst: Cardiolipin synthase (CMP-forming) (CRD1); EC 2.7.8.41
10. CL(16:1(11Z)/16:1(9Z)/16:1(11Z)/18:1(11Z)) => CL(16:1(11Z)/16:1(9Z)/16:1(11Z)/18:1(11Z)) (the change is not specified)
11. CL(16:1(11Z)/16:1(9Z)/16:1(11Z)/18:1(11Z)) => 1-MLCL(0:0/16:0/16:0/16:0); catalyst: lipase Cldp1 (CENPK1137D_3078)
12. 1-MLCL(0:0/16:0/16:0/16:0) => 2-MLCL(16:0/16:0/16:0/0:0)
13. 2-MLCL(16:0/16:0/16:0/0:0) => 2-MLCL(16:0/16:0/16:0/0:0) (the change is not specified)
14. 2-MLCL(16:0/16:0/16:0/0:0) => CL(16:1(11Z)/16:1(9Z)/16:1(11Z)/18:1(11Z)); catalyst: transacylase Taz1p (CENPK1137D_1833)

References
PMID 24184646, PMID 8196651, PMID 7961476, PMID 15210723, PMID 7476212, PMID 8789261, PMID 9169874, PMID 11544256, PMID 8196765, PMID 24374639, PMID 7608137, PMID 1332308, PMID 8972579